One subsystem of Published model iYO844, a genome-scale metabolic model of an organism that the file does not name: 3 reactions and 3 genes.
The model file names no subsystems; reactions are grouped by the subsystem or pathway that their identifiers have in BiGG, VMH, KEGG or MetaCyc, so a group may be only a fragment of its pathway.

- 5aizc + asp-L + atp <-> 25aics + adp + h + pi in the cytoplasm. phosphoribosylaminoimidazolesuccinocarboxamide synthase, encoded by BG10703.
- atp + gly + pram -> adp + gar + h + pi in the cytoplasm. phosphoribosylglycinamide synthetase, encoded by BG10711.
- 10fthf + gar -> fgam + h + thf in the cytoplasm. phosphoribosylglycinamide formyltransferase, irreversible, encoded by BG10709.

Genes: BG10703, BG10711, BG10709

Subsystem: Purine synthesis